The Consensus Genome-Scale Metabolic Model of Yeast (hongzhonglu/digital_cell_course): Beta-alanine metabolism
Organism: Saccharomyces cerevisiae S288C
4 reactions and 3 genes.

reaction | equation | compartment | EC | gene rule | PMID
r_0172: aldehyde dehydrogenase (3-aminopropanal, NAD) | 3-aminopropanal + H2O + NAD => beta-alanine + 2 H+ + NADH | cytoplasm | 1.2.1.3 | HFD1 or ALD3 or ALD2 | 12586697
r_4572: beta-alanine:2-oxoglutarate aminotransferase | 2-oxoglutarate + beta-alanine <=> L-glutamate + 3-oxopropanoate | cytoplasm | 2.6.1.19, 2.6.1.55 | - | -
r_4573: 3-Oxopropanoate:NAD+ oxidoreductase (decarboxylating, CoA-acetylating) | CoA + NAD + 3-oxopropanoate => acetyl-CoA + CO2 + NADH | cytoplasm | 1.2.1.-, 1.2.1.18, 1.2.1.27 | - | -
r_4574: 3-Oxopropanoate:NADP+ oxidoreductase (decarboxylating, CoA-acetylating) | CoA + NADP(+) + 3-oxopropanoate => acetyl-CoA + CO2 + NADPH | cytoplasm | 1.2.1.-, 1.2.1.18 | - | -